Reactions with no subsystem in an organism or community that the file does not name (part 4 of 4)
Subsystem of Rm1021_BL225C (diCenzo-GC/S_meliloti_pSymA_swapping), a genome-scale metabolic model of an organism or community that the file does not name. It holds 453 reactions and 379 genes.

335. Lysophospholipase L2 (2-acylglycerophosphotidate, n-C16:1), EC 3.1.1.5
   H2O + 2-hexadec-9-enoyl-sn-glycerol 3-phosphate ⇌ H+ + Glycerol-3-phosphate + hexadecenoate  (cytoplasm)
   Genes: (smc04041 or smc02818) or ((smc04041 or smc02818))

336. Lysophospholipase L2 (2-acylglycerophosphotidate, n-C18:0), EC 3.1.1.5
   H2O + 2-octadecanoyl-sn-glycerol 3-phosphate ⇌ H+ + Glycerol-3-phosphate + ocdca  (cytoplasm)
   Genes: (smc04041 or smc02818) or ((smc04041 or smc02818))

337. Lysophospholipase L2 (2-acylglycerophosphotidate, n-C18:1), EC 3.1.1.5
   H2O + 2-octadec-11-enoyl-sn-glycerol 3-phosphate ⇌ H+ + Glycerol-3-phosphate + octadecenoate  (cytoplasm)
   Genes: (smc04041 or smc02818) or ((smc04041 or smc02818))

338. palmitoyl-glycerol-3-phosphate O-acyltransferase, EC 2.3.1.15
   Glycerol-3-phosphate + Palmitoyl-CoA → CoA + 1-hexadecanoyl-sn-glycerol 3-phosphate  (cytoplasm)
   Genes: (smc01362 and smc01784) or ((smc01362 and smc01784))

339. palmitoyl-1-acylglycerol-3-phosphate O-acyltransferase, EC 2.3.1.51
   Palmitoyl-CoA + 1-hexadecanoyl-sn-glycerol 3-phosphate → CoA + 1,2-dihexadecanoyl-sn-glycerol 3-phosphate  (cytoplasm)
   Genes: (smc02158 or smc01116) or ((smc02158 or smc01116))

340. myristoyl-glycerol-3-phosphate O-acyltransferase, EC 2.3.1.15
   Glycerol-3-phosphate + Myristoyl-CoA → CoA + 1-tetradecanoyl-sn-glycerol 3-phosphate  (cytoplasm)
   Genes: (smc01362 and smc01784) or ((smc01362 and smc01784))

341. myristoyl-1-acylglycerol-3-phosphate O-acyltransferase, EC 2.3.1.51
   Myristoyl-CoA + 1-tetradecanoyl-sn-glycerol 3-phosphate → CoA + 1,2-ditetradecanoyl-sn-glycerol 3-phosphate  (cytoplasm)
   Genes: (smc02158 or smc01116) or ((smc02158 or smc01116))

342. Lysophospholipase L1 (2-acylglycerophosphoethanolamine, n-C18:1) (periplasm), EC 3.1.1.5
   H2O + L-2-Lysophosphatidylethanolamine ⇌ H+ + Glycerophosphoethanolamine + octadecenoate  (cytoplasm)
   Genes: (smc04041 or smc02818) or ((smc04041 or smc02818))

343. Lysophospholipase L1 (2-acylglycerophosphoethanolamine, n-C12:0) (periplasm), EC 3.1.1.5
   H2O + 1-Acyl-sn-glycero-3-phosphoethanolamine dodecanoyl ⇌ H+ + Glycerophosphoethanolamine + ddca  (cytoplasm)
   Genes: (smc04041 or smc02818) or ((smc04041 or smc02818))

344. Lysophospholipase L1 (2-acylglycerophosphoethanolamine, n-C14:0) (periplasm), EC 3.1.1.5
   H2O + 1-Acyl-sn-glycero-3-phosphoethanolamine tetradecanoyl ⇌ H+ + Glycerophosphoethanolamine + Myristic acid  (cytoplasm)
   Genes: (smc04041 or smc02818) or ((smc04041 or smc02818))

345. Lysophospholipase L1 (2-acylglycerophosphoethanolamine, n-C14:1) (periplasm), EC 3.1.1.5
   H2O + 1-Acyl-sn-glycero-3-phosphoethanolamine tetradec-7-enoyl ⇌ tetradecenoate + H+ + Glycerophosphoethanolamine  (cytoplasm)
   Genes: (smc04041 or smc02818) or ((smc04041 or smc02818))

346. Lysophospholipase L1 (2-acylglycerophosphoethanolamine, n-C16:0) (periplasm), EC 3.1.1.5
   H2O + 1-Acyl-sn-glycero-3-phosphoethanolamine hexadecanoyl ⇌ H+ + Palmitate + Glycerophosphoethanolamine  (cytoplasm)
   Genes: (smc04041 or smc02818) or ((smc04041 or smc02818))

347. Lysophospholipase L1 (2-acylglycerophosphoglycerol, n-C16:0) (periplasm), EC 3.1.1.5
   H2O + 1-Acyl-sn-glycero-3-phosphoglycerol hexadecanoyl ⇌ H+ + Palmitate + Glycerophosphoglycerol  (cytoplasm)
   Genes: (smc04041 or smc02818) or ((smc04041 or smc02818))

348. Lysophospholipase L2 (2-acylglycerophosphoethanolamine, n-C16:0), EC 3.1.1.5
   H2O + 2-Acyl-sn-glycero-3-phosphoethanolamine (n-C16:0) ⇌ H+ + Palmitate + Glycerophosphoethanolamine  (cytoplasm)
   Genes: (smc04041 or smc02818) or ((smc04041 or smc02818))

349. Lysophospholipase L2 (2-acylglycerophosphoglycerol, n-C16:0), EC 3.1.1.5
   H2O + 2-Acyl-sn-glycero-3-phosphoglycerol hexadecanoyl ⇌ H+ + Palmitate + Glycerophosphoglycerol  (cytoplasm)
   Genes: (smc04041 or smc02818) or ((smc04041 or smc02818))

350. Glycerophosphodiester phosphodiesterase (Glycerophosphoglycerol), EC 3.1.4.46
   H2O + Glycerophosphoglycerol → Glycerol-3-phosphate + Glycerol  (cytoplasm)
   Genes: (smc00620 or smc02104 or smc03129 or smc02646) or ((smc00620 or smc02104 or smc03129 or smc02646))

351. Lysophospholipase L1 (2-acylglycerophosphoglycerol, n-C12:0) (periplasm), EC 3.1.1.5
   H2O + 1-Acyl-sn-glycero-3-phosphoglycerol dodecanoyl ⇌ H+ + Glycerophosphoglycerol + ddca  (cytoplasm)
   Genes: (smc04041 or smc02818) or ((smc04041 or smc02818))

352. Lysophospholipase L2 (2-acylglycerophosphoethanolamine, n-C12:0), EC 3.1.1.5
   H2O + 2-Acyl-sn-glycero-3-phosphoethanolamine dodecanoyl ⇌ H+ + Glycerophosphoethanolamine + ddca  (cytoplasm)
   Genes: (smc04041 or smc02818) or ((smc04041 or smc02818))

353. Lysophospholipase L1 (2-acylglycerophosphoethanolamine, n-C16:1) (periplasm), EC 3.1.1.5
   H2O + 1-Acyl-sn-glycero-3-phosphoethanolamine hexadec-9-enoyl ⇌ H+ + Glycerophosphoethanolamine + hexadecenoate  (cytoplasm)
   Genes: (smc04041 or smc02818) or ((smc04041 or smc02818))

354. Lysophospholipase L2 (2-acylglycerophosphoethanolamine, n-C14:0), EC 3.1.1.5
   H2O + 2-Acyl-sn-glycero-3-phosphoethanolamine tetradecanoyl ⇌ H+ + Glycerophosphoethanolamine + Myristic acid  (cytoplasm)
   Genes: (smc04041 or smc02818) or ((smc04041 or smc02818))

355. Lysophospholipase L2 (2-acylglycerophosphoethanolamine, n-C16:1), EC 3.1.1.5
   H2O + 2-Acyl-sn-glycero-3-phosphoethanolamine hexadec-9-enoyl ⇌ H+ + Glycerophosphoethanolamine + hexadecenoate  (cytoplasm)
   Genes: (smc04041 or smc02818) or ((smc04041 or smc02818))

356. Lysophospholipase L2 (2-acylglycerophosphoethanolamine, n-C18:0), EC 3.1.1.5
   H2O + 2-Acyl-sn-glycero-3-phosphoethanolamine (n-C18:0) ⇌ H+ + Glycerophosphoethanolamine + ocdca  (cytoplasm)
   Genes: (smc04041 or smc02818) or ((smc04041 or smc02818))

357. Lysophospholipase L2 (2-acylglycerophosphoethanolamine, n-C18:1), EC 3.1.1.5
   H2O + 2-Acyl-sn-glycero-3-phosphoethanolamine octadec-11-enoyl ⇌ H+ + Glycerophosphoethanolamine + octadecenoate  (cytoplasm)
   Genes: (smc04041 or smc02818) or ((smc04041 or smc02818))

358. Lysophospholipase L1 (2-acylglycerophosphoglycerol, n-C18:1) (periplasm), EC 3.1.1.5
   H2O + 1-Acyl-sn-glycero-3-phosphoglycerol octadec-11-enoyl ⇌ H+ + octadecenoate + Glycerophosphoglycerol  (cytoplasm)
   Genes: (smc04041 or smc02818) or ((smc04041 or smc02818))

359. Lysophospholipase L1 (2-acylglycerophosphoglycerol, n-C14:0) (periplasm), EC 3.1.1.5
   H2O + 1-Acyl-sn-glycero-3-phosphoglycerol tetradecanoyl ⇌ H+ + Myristic acid + Glycerophosphoglycerol  (cytoplasm)
   Genes: (smc04041 or smc02818) or ((smc04041 or smc02818))

360. Lysophospholipase L1 (2-acylglycerophosphoglycerol, n-C14:1) (periplasm), EC 3.1.1.5
   H2O + 1-Acyl-sn-glycero-3-phosphoglycerol tetradec-7-enoyl ⇌ tetradecenoate + H+ + Glycerophosphoglycerol  (cytoplasm)
   Genes: (smc04041 or smc02818) or ((smc04041 or smc02818))

361. Lysophospholipase L1 (2-acylglycerophosphoglycerol, n-C16:1) (periplasm), EC 3.1.1.5
   H2O + 1-Acyl-sn-glycero-3-phosphoglycerol hexadec-9-enoyl ⇌ H+ + Glycerophosphoglycerol + hexadecenoate  (cytoplasm)
   Genes: (smc04041 or smc02818) or ((smc04041 or smc02818))

362. Lysophospholipase L1 (2-acylglycerophosphoglycerol, n-C18:0) (periplasm), EC 3.1.1.5
   H2O + 1-Acyl-sn-glycero-3-phosphoglycerol octadecanoyl ⇌ H+ + Glycerophosphoglycerol + ocdca  (cytoplasm)
   Genes: (smc04041 or smc02818) or ((smc04041 or smc02818))

363. Lysophospholipase L2 (2-acylglycerophosphoglycerol, n-C18:0), EC 3.1.1.5
   H2O + 2-Acyl-sn-glycero-3-phosphoglycerol octadecanoyl ⇌ H+ + Glycerophosphoglycerol + ocdca  (cytoplasm)
   Genes: (smc04041 or smc02818) or ((smc04041 or smc02818))

364. Lysophospholipase L2 (2-acylglycerophosphoglycerol, n-C12:0), EC 3.1.1.5
   H2O + 2-Acyl-sn-glycero-3-phosphoglycerol dodecanoyl ⇌ H+ + Glycerophosphoglycerol + ddca  (cytoplasm)
   Genes: (smc04041 or smc02818) or ((smc04041 or smc02818))

365. Lysophospholipase L2 (2-acylglycerophosphoglycerol, n-C14:0), EC 3.1.1.5
   H2O + 2-Acyl-sn-glycero-3-phosphoglycerol tetradecanoyl ⇌ H+ + Myristic acid + Glycerophosphoglycerol  (cytoplasm)
   Genes: (smc04041 or smc02818) or ((smc04041 or smc02818))

366. Lysophospholipase L2 (2-acylglycerophosphoglycerol, n-C16:1), EC 3.1.1.5
   H2O + 2-Acyl-sn-glycero-3-phosphoglycerol hexadec-9-enoyl ⇌ H+ + Glycerophosphoglycerol + hexadecenoate  (cytoplasm)
   Genes: (smc04041 or smc02818) or ((smc04041 or smc02818))

367. Lysophospholipase L2 (2-acylglycerophosphoglycerol, n-C18:1), EC 3.1.1.5
   H2O + 2-Acyl-sn-glycero-3-phosphoglycerol octadec-11-enoyl ⇌ H+ + octadecenoate + Glycerophosphoglycerol  (cytoplasm)
   Genes: (smc04041 or smc02818) or ((smc04041 or smc02818))

368. fatty-acid--CoA ligase (octadecenoate)
   CoA + H+ + ATP + octadecenoate → PPi + AMP + Octadecenoyl-CoA  (cytoplasm)
   Genes: (smc00592 or smc02162 or smc00965 or smc00261) or ((smc00592 or smc02162 or smc00965 or smc00261))

369. fatty-acid--CoA ligase (hexadecenoate), peroxisomal
   CoA + H+ + ATP + hexadecenoate → PPi + AMP + Hexadecenoyl-CoA  (cytoplasm)
   Genes: (smc00592 or smc02162 or smc00965 or smc00261) or ((smc00592 or smc02162 or smc00965 or smc00261))

370. stearoyl-1-acylglycerol-3-phosphate O-acyltransferase, EC 2.3.1.51
   1-octadecanoyl-sn-glycerol 3-phosphate + strcoa → CoA + 1,2-dioctadecanoyl-sn-glycerol 3-phosphate  (cytoplasm)
   Genes: (smc02158 or smc01116) or ((smc02158 or smc01116))

371. 3-oxoacyl-[acyl-carrier-protein] reductase (n-C16:1), EC 1.1.1.100
   NADPH + H+ + 3-oxo-cis-palm-9-eoyl-[acyl-carrier protein] ⇌ NADP + (R)-3-hydroxy-cis-palm-9-eoyl-[acyl-carrier protein]  (cytoplasm)
   Genes: Annotated_BL225C.CDS.11561 or False

372. 3-hydroxyacyl-[acyl-carrier-protein] dehydratase (n-C16:1)
   (R)-3-hydroxy-cis-palm-9-eoyl-[acyl-carrier protein] ⇌ H2O + cpdNFIM1  (cytoplasm)
   Genes: Annotated_BL225C.CDS.11561 or False

373. 5-methyl-3-oxo-hexanoyl-ACP:NADP+ oxidoreductase, EC 1.1.1.0
   NADPH + H+ + 5-methyl-3-oxo-hexanoyl-ACP ⇌ NADP + 5-methyl-3-hydroxy-hexanoyl-ACP  (cytoplasm)
   Genes: (smc02522 or smc00778 or smc00264 or Annotated_BL225C.CDS.12239 or Annotated_BL225C.CDS.11895 or Annotated_BL225C.CDS.11781 or smc02037 or smc00372 or smc01157 or smc00136 or smc01571 or smc00572 or smc04391 or smc02041 or Annotated_BL225C.CDS.13631 or Annotated_BL225C.CDS.11763 or Annotated_BL225C.CDS.13170 or smc01991 or Annotated_BL225C.CDS.11895 or smc00268 or smc00880) or ((smc02522 or smc00778 or smc00264 or smc02037 or smc00372 or smc01157 or smc00136 or smc01571 or smc00572 or smc04391 or smc02041 or smc01991 or smc00268 or smc00880) or (Annotated_BL225C.CDS.10952 or Annotated_BL225C.CDS.11645 or Annotated_BL225C.CDS.3958))

374. 5-methyl-3-hydroxy-hexanoyl-ACP hydro-lyase, EC 4.2.1.0
   5-methyl-3-hydroxy-hexanoyl-ACP ⇌ H2O + 5-methyl-trans-hex-2-enoyl-ACP  (cytoplasm)
   Genes: (smc02092 or smc04277) or (smc02092 or smc04277)

375. 5-methyl-trans-hex-2-enoyl-ACP:NADP+ oxidoreductase (A-specific), EC 1.3.1.0
   NADPH + H+ + 5-methyl-trans-hex-2-enoyl-ACP → NADP + 5-methyl-hexanoyl-ACP  (cytoplasm)
   Genes: Annotated_BL225C.CDS.12904 or False

376. 5-methyl-trans-hex-2-enoyl-ACP:NAD+ oxidoreductase (A-specific), EC 1.3.1.0
   NADH + H+ + 5-methyl-trans-hex-2-enoyl-ACP → NAD + 5-methyl-hexanoyl-ACP  (cytoplasm)
   Genes: (smc00005 or smc00326) or ((smc00005 or smc00326) or (Annotated_BL225C.CDS.11282))

377. 4-methyl-3-oxo-hexanoyl-ACP:NADP+ oxidoreductase, EC 1.1.1.0
   NADPH + H+ + 4-methyl-3-oxo-hexanoyl-ACP ⇌ NADP + 4-methyl-3-hydroxy-hexanoyl-ACP  (cytoplasm)
   Genes: (smc02522 or smc00778 or smc00264 or Annotated_BL225C.CDS.12239 or Annotated_BL225C.CDS.11895 or Annotated_BL225C.CDS.11781 or smc02037 or smc00372 or smc01157 or smc00136 or smc01571 or smc00572 or smc04391 or smc02041 or Annotated_BL225C.CDS.13631 or Annotated_BL225C.CDS.11763 or Annotated_BL225C.CDS.13170 or smc01991 or Annotated_BL225C.CDS.11895 or smc00268 or smc00880) or ((smc02522 or smc00778 or smc00264 or smc02037 or smc00372 or smc01157 or smc00136 or smc01571 or smc00572 or smc04391 or smc02041 or smc01991 or smc00268 or smc00880) or (Annotated_BL225C.CDS.10952 or Annotated_BL225C.CDS.11645 or Annotated_BL225C.CDS.3958))

378. 4-methyl-3-hydroxy-hexanoyl-ACP hydro-lyase, EC 4.2.1.0
   4-methyl-3-hydroxy-hexanoyl-ACP ⇌ H2O + 4-methyl-trans-hex-2-enoyl-ACP  (cytoplasm)
   Genes: (smc02092 or smc04277) or (smc02092 or smc04277)

379. 4-methyl-trans-hex-2-enoyl-ACP:NADP+ oxidoreductase (A-specific), EC 1.3.1.0
   NADPH + H+ + 4-methyl-trans-hex-2-enoyl-ACP → NADP + 4-methyl-hexanoyl-ACP  (cytoplasm)
   Genes: Annotated_BL225C.CDS.12904 or False

380. 4-methyl-trans-hex-2-enoyl-ACP:NAD+ oxidoreductase (A-specific), EC 1.3.1.0
   NADH + H+ + 4-methyl-trans-hex-2-enoyl-ACP → NAD + 4-methyl-hexanoyl-ACP  (cytoplasm)
   Genes: (smc00005 or smc00326) or ((smc00005 or smc00326) or (Annotated_BL225C.CDS.11282))

381. Nod factor sulfotransferase
   3-phosphoadenylylsulfate + cpdNFIM7 ⇌ cpdNodF + Adenosine 3-5-bisphosphate  (cytoplasm)
   Genes: Annotated_BL225C.CDS.11557 or False

382. Adenosine 3',5'-bisphosphate 3'(2')-phosphohydrolase, EC 3.1.3.7
   H2O + Adenosine 3-5-bisphosphate → H+ + Phosphate + AMP  (cytoplasm)
   Genes: (Annotated_BL225C.CDS.12659 or smc01952) or ((smc01952))

383. citrate hydro-lyase, EC 4.2.1.3
   Citrate ⇌ Isocitrate  (cytoplasm)
   Genes: smc03846 or (smc03846)

384. rhizobactin 1021 core synthase
   Citrate + 2 cpdRHBC2 ⇌ 2 H2O + cpdRHBC3  (cytoplasm)
   Genes: (Annotated_BL225C.CDS.10884 and Annotated_BL225C.CDS.10887) or False

385. aldehyde dehydrogenase (aminoacetaldehyde, NAD)
   NAD + H2O + Aminoacetaldehyde → NADH + 2 H+ + Glycine  (cytoplasm)
   Genes: (Annotated_BL225C.CDS.11514 or Annotated_BL225C.CDS.11056) or ((Annotated_BL225C.CDS.4108 or Annotated_BL225C.CDS.4109))

386. Ferredoxin:NADP+ oxidoreductase, EC 1.18.1.2
   NADP + H+ + Reducedferredoxin ⇌ NADPH + Oxidizedferredoxin  (cytoplasm)
   Genes: (smc02122 or Annotated_BL225C.CDS.11532) or ((smc02122))

387. Glycolate oxidase
   Ubiquinone-8 + Glycolate ⇌ Glyoxalate + Ubiquinol-8  (cytoplasm)
   Genes: (smc00926 and smc00832 and smc00833) or ((smc00926 and smc00832 and smc00833))

388. aldehyde dehydrogenase (glyoxylate, NAD)
   NAD + H2O + Glyoxalate ⇌ NADH + 2 H+ + Oxalate  (cytoplasm)
   Genes: (Annotated_BL225C.CDS.11514 or Annotated_BL225C.CDS.11056) or ((Annotated_BL225C.CDS.4108 or Annotated_BL225C.CDS.4109))

389. Glycolate oxidase
   Glycolate + 2-Demethylmenaquinone 8 → Glyoxalate + 2-Demethylmenaquinol 8  (cytoplasm)
   Genes: (smc00926 and smc00832 and smc00833) or ((smc00926 and smc00832 and smc00833))

390. LPS heptose kinase I (LPS core synthesis)
   ATP + heptosyl-heptosyl-kdo2-lipidA → ADP + phospho-heptosyl-heptosyl-kdo2-lipidA  (cytoplasm)
   Genes: unknown gene

391. heptosyltransferase III (LPS core synthesis)
   ADP-L-glycero-D-manno-heptose + phospho-heptosyl-heptosyl-kdo2-lipidA → ADP + heptosyl-phospho-heptosyl-heptosyl-kdo2-lipidA  (cytoplasm)
   Genes: unknown gene

392. LPS heptose kinase II (LPS core synthesis)
   ATP + heptosyl-phospho-heptosyl-heptosyl-kdo2-lipidA → ADP + phospho-heptosyl-phospho-heptosyl-heptosyl-kdo2-lipidA  (cytoplasm)
   Genes: unknown gene

393. 3-deoxy-D-manno-octulosonic acid transferase III (LPS core biosynthesis)
   CMP-KDO + phospho-heptosyl-phospho-heptosyl-heptosyl-kdo2-lipidA → CMP + kdo-phospho-heptosyl-phospho-heptosyl-heptosyl-kdo2-lipidA  (cytoplasm)
   Genes: unknown gene

394. rhamnosyltransferase I (LPS core biosynthesis)
   dTDP-rhamnose + kdo-phospho-heptosyl-phospho-heptosyl-heptosyl-kdo2-lipidA → dTDP + inner core oligosaccharide lipid A  (cytoplasm)
   Genes: unknown gene

395. NAD kinase (dTTP), EC 2.7.1.23
   NAD + TTP ⇌ NADP + dTDP  (cytoplasm)
   Genes: smc01331 or (smc01331)

396. glucosyltransferase I (LPS core synthesis)
   UDP-glucose + inner core oligosaccharide lipid A → UDP + glucosyl-inner core oligosaccharide lipid A  (cytoplasm)
   Genes: (smc01222 or smc01221 or smc01220) or (smc01222 or smc01221 or smc01220)

397. galactosyltransferase I (LPS core synthesis)
   UDP-glucose + glucosyl-inner core oligosaccharide lipid A → UDP + galactosyl-glucosyl-inner core oligosaccharide lipid A  (cytoplasm)
   Genes: unknown gene

398. glucosyltransferase II (LPS core synthesis)
   UDP-glucose + galactosyl-glucosyl-inner core oligosaccharide lipid A → UDP + glucosyl-galactosyl-glucosyl-inner core oligosaccharide lipid A  (cytoplasm)
   Genes: (smc01222 or smc01221 or smc01220) or (smc01222 or smc01221 or smc01220)

399. glucosyltransferase III (LPS core synthesis)
   UDP-glucose + glucosyl-galactosyl-glucosyl-inner core oligosaccharide lipid A → UDP + glucosyl-glucosyl-galactosyl-glucosyl-inner core oligosaccharide lipid A  (cytoplasm)
   Genes: (smc01222 or smc01221 or smc01220) or (smc01222 or smc01221 or smc01220)

400. heptosyltransferase IV (LPS core synthesis)
   ADP-L-glycero-D-manno-heptose + glucosyl-glucosyl-galactosyl-glucosyl-inner core oligosaccharide lipid A → core oligosaccharide lipid A + ADP  (cytoplasm)
   Genes: unknown gene

401. Lysophospholipase L1 (2-acylglycerophosphoethanolamine, n-C18:0) (periplasm), EC 3.1.1.5
   H2O + H+ + L-2-Lysophosphatidylethanolamine → Glycerophosphoethanolamine + ocdca  (cytoplasm)
   Genes: (smc04041 or smc02818) or ((smc04041 or smc02818))

402. Lysophospholipase L2 (2-acylglycerophosphotidate, n-C14:1), EC 3.1.1.5
   H2O + 2-tetradec-7-enoyl-sn-glycerol 3-phosphate → tetradecenoate + H+ + Glycerol-3-phosphate  (cytoplasm)
   Genes: (smc04041 or smc02818) or ((smc04041 or smc02818))

403. Lysophospholipase L2 (2-acylglycerophosphoethanolamine, n-C14:1), EC 3.1.1.5
   H2O + 2-Acyl-sn-glycero-3-phosphoethanolamine tetradec-7-enoyl → tetradecenoate + H+ + Glycerophosphoethanolamine  (cytoplasm)
   Genes: (smc04041 or smc02818) or ((smc04041 or smc02818))

404. Lysophospholipase L2 (2-acylglycerophosphoglycerol, n-C14:1), EC 3.1.1.5
   H2O + 2-Acyl-sn-glycero-3-phosphoglycerol tetradec-7-enoyl → tetradecenoate + H+ + Glycerophosphoglycerol  (cytoplasm)
   Genes: (smc04041 or smc02818) or ((smc04041 or smc02818))

405. NADH dehydrogenase (demethylmenaquinone-8 & 0 protons), EC 1.6.5.2, 1.6.5.3
   NADH + H+ + 2-Demethylmenaquinone 8 → NAD + 2-Demethylmenaquinol 8  (cytoplasm)
   Genes: (smc04452 or Annotated_BL225C.CDS.12248) or ((smc04452))

406. Sulfate adenyltransferase
   H2O + ATP + GTP + Sulfate ⇌ PPi + Phosphate + GDP + APS  (cytoplasm)
   Genes: ((smc00091 or Annotated_BL225C.CDS.12661) and (Annotated_BL225C.CDS.12660 or smc00090)) or (((smc00091) and (smc00090)) or ((Annotated_BL225C.CDS.11562) and (Annotated_BL225C.CDS.11563)))

407. APSPTi, EC 1.8.4.10
   APS + trdrd → AMP + Sulfite + trdox  (cytoplasm)
   Genes: (smc00092 and smc00092) or ((smc00092 and smc00092))

408. peptide-methionine:thioredoxin-disulfide S-oxidoreductase, EC 1.8.4.12
   H2O + trdox + Peptide-L-methionine ⇌ trdrd + Peptide-L-methionine (R)-S-oxide  (cytoplasm)
   Genes: (smc00117 or smc01724 or Annotated_BL225C.CDS.10660) or ((smc00117 or smc01724))

409. cysteine synthase (Thiosulfate), EC 2.5.1.47, 2.5.1.49
   O-Acetyl-L-serine + H2S2O3 + trdrd → Acetate + Sulfite + L-Cysteine + trdox  (cytoplasm)
   Genes: (smc00421 or smc01174) or ((smc00421 or smc01174))

410. hydrogen peroxide reductase (thioredoxin), EC 1.11.1.-
   H2O2 + trdrd → 2 H2O + trdox  (cytoplasm)
   Genes: Annotated_BL225C.CDS.10775

411. uricase, EC 1.7.3.3
   H2O + O2 + Urate → H2O2 + CO2 + Allantoin  (cytoplasm)
   Genes: (smc04388 or smc01534) or (smc04388 or smc01534)

412. guanylate kinase (GMP:dATP)
   GMP + dATP ⇌ GDP + dADP  (cytoplasm)
   Genes: (smc00577 or Annotated_BL225C.CDS.12553) or ((smc00577))

413. alpha-N-arabinofuranosidase, EC 3.2.1.55
   2 H2O + Arabinan → 3 L-Arabinose  (cytoplasm)
   Genes: Annotated_BL225C.CDS.12350 or False

414. 4-amino-5-hydroxymethyl-2-methylpyrimidine synthetase
   H2O + AIR ⇌ 2 H+ + Phosphate + 0.5 O2 + Glycolaldehyde + Toxopyrimidine  (cytoplasm)
   Genes: Annotated_BL225C.CDS.13414 or False

415. adenylate kinase (Inorganic triphosphate)
   H+ + AMP + Triphosphate ⇌ PPi + ADP  (cytoplasm)
   Genes: smc01288 or (smc01288)

416. S-adenosylmethione:2-demethylmenaquinone methyltransferase
   S-Adenosyl-L-methionine + 2-Demethylmenaquinone 8 → H+ + S-Adenosyl-homocysteine + Menaquinone 8  (cytoplasm)
   Genes: smc01155 or (smc01155)

417. dihydroorotic acid (menaquinone-8), EC 1.3.3.1
   S-Dihydroorotate + Menaquinone 8 → Orotate + Menaquinol 8  (cytoplasm)
   Genes: smc02245 or (smc02245)

418. Glycolate oxidase
   Glycolate + Menaquinone 8 → Glyoxalate + Menaquinol 8  (cytoplasm)
   Genes: (smc00926 and smc00832 and smc00833) or ((smc00926 and smc00832 and smc00833))

419. NADH dehydrogenase (menaquinone-8 & 0 protons), EC 1.6.5.3
   NADH + H+ + Menaquinone 8 → NAD + Menaquinol 8  (cytoplasm)
   Genes: (smc04452 or Annotated_BL225C.CDS.12248) or ((smc04452))

420. Precorrin 3A + Oxygen <=> Precorrin 3B
   0.5 O2 + Precorrin 3A ⇌ Precorrin 3B  (cytoplasm)
   Genes: smc03193 or (smc03193)

421. Nitrogen:(NAD) oxidoreductase (N2O-forming), EC 1.7.99.6
   NADH + Nitrous oxide → NAD + H2O + N2  (cytoplasm)
   Genes: Annotated_BL225C.CDS.11653 or False

422. protein synthesis reaction
   4.2 ATP + 19930 GTP + 228 L-Tyrosyl-tRNA(Tyr) + 1197 L-Alanyl-tRNA + 730 L-Arginyl-tRNA + 93 L-Cysteinyl-tRNA(Cys) + 843 Glycyl-tRNA(Gly) + 210 L-Histidyl-tRNA(His) + 546 L-Isoleucyl-tRNA(Ile) + 1015 L-Leucyl-tRNA + 319 L-Lysyl-tRNA + 213 L-Methionyl-tRNA + 393 L-Phenylalanyl-tRNA(Phe) + 501 L-Prolyl-tRNA(Pro) + 578 L-Seryl-tRNA(Ser) + 513 L-Threonyl-tRNA(Thr) + 138 L-Tryptophanyl-tRNA(Trp) + 755 L-Valyl-tRNA(Val) + 30 N-Formylmethionyl-tRNA + 529 L-Aspartyl-tRNA(Asp) + 582 L-Glutamyl-tRNA-Glu + 289 Gln-tRNA(Gln) + 263 Asn-tRNA(Asn) → 228 tRNA(Tyr) + 1197 tRNA(Ala) + 730 tRNA(Arg) + 263 tRNA(Asn) + 529 tRNA(Asp) + 93 tRNA(Cys) + 289 tRNA(Gln) + 582 tRNA-Glu + 843 tRNA(Gly) + 210 tRNA(His) + 546 tRNA(Ile) + 1015 tRNA(Leu) + 319 tRNA(Lys) + 243 tRNA(Met) + 393 tRNA(Phe) + 501 tRNA(Pro) + 578 tRNA(Ser) + 513 tRNA(Thr) + 138 tRNA(Trp) + 755 tRNA(Val) + Protein + 9964 H2O + 19934.2 Phosphate + 4.2 ADP + 19930 GDP  (cytoplasm)
   Genes: (smc00323 and smc00335 and smc00363 and smc00364 and smc01152 and smc04434 and smc00565 and smc00567 and smc00568 and smc01803 and smc01804 and smc01369 and smc01321 and smc01320 and smc01319 and smc01318 and smc01314 and smc01313 and smc01310 and smc01309 and smc01308 and smc01307 and smc01306 and smc01305 and smc01304 and smc01303 and smc01302 and smc01301 and smc01300 and smc01299 and smc01298 and smc01297 and smc01296 and smc01295 and smc01294 and smc01293 and smc01292 and smc01291 and smc01290 and smc01287 and smc01286 and smc01283 and smc02101 and smc00485 and smc04320 and smc02692 and smc00704 and smc03990 and smc04003 and smc03934 and smc03770 and smc03772 and smc03859 and smc03863 and smc03881 and (smc02676 or smc02675 or smc03222) and (smc02668 or smc02462 or smc03220) and (smc02669 or smc02535 or smc03221)) or (smc00323 and smc00335 and smc00363 and smc00364 and smc01152 and unknown gene and smc00565 and smc00567 and smc00568 and smc01803 and smc01804 and smc01369 and smc01321 and smc01320 and smc01319 and smc01318 and smc01314 and smc01313 and smc01310 and smc01309 and smc01308 and smc01307 and smc01306 and smc01305 and smc01304 and smc01303 and smc01302 and smc01301 and smc01300 and smc01299 and smc01298 and smc01297 and smc01296 and smc01295 and smc01294 and smc01293 and smc01292 and smc01291 and smc01290 and smc01287 and smc01286 and smc01283 and smc02101 and smc00485 and smc04320 and smc02692 and smc00704 and smc03990 and smc04003 and smc03934 and smc03770 and smc03772 and smc03859 and smc03863 and smc03881 and unknown genes)

423. 2-octaprenyl-6-methoxyphenol hydroxylase
   O2 + 2-Octaprenyl-6-methoxyphenol → H2O + 2-Octaprenyl-6-methoxy-1,4-benzoquinone  (cytoplasm)
   Genes: (smc03804 or smc00316) or ((smc03804 or smc00316))

424. aminopeptidase
   H2O + gly-pro-L → H+ + Glycine + L-Proline  (cytoplasm)
   Genes: (smc02825 or Annotated_BL225C.CDS.11821 or smc02370 or (Annotated_BL225C.CDS.12275 or smc00298) or smc00585) or ((smc02825 or smc02370 or (smc00298) or smc00585))

425. aminopeptidase, EC 3.4.13.18
   H2O + Ala-Leu → L-Alanine + L-Leucine  (cytoplasm)
   Genes: (smc02825 or Annotated_BL225C.CDS.11821 or smc02370 or (Annotated_BL225C.CDS.12275 or smc00298) or smc00585) or ((smc02825 or smc02370 or (smc00298) or smc00585))

426. Spermidine synthase
   Putrescine + S-Adenosyl-L-methionine → Spermidine + CO2 + 5-Methylthioadenosine  (cytoplasm)
   Genes: unknown gene

427. RNA transcription
   100 H2O + 121.91 ATP + 21.91 UTP + 28.09 GTP + 28.09 CTP → RNA + 100 PPi + 100 H+ + 100 Phosphate + 100 ADP  (cytoplasm)
   Genes: smc02700 and smc01563 and smc01720 and unknown gene and smc01285 and unknown gene and smc03861 and smc00659 and smc01316 and unknown gene and smc02652 and smc01317 and smc02912

428. 5,6-dimethylbenzimidazole synthase
   O2 + FMNH2 ⇌ H2O + D-Erythrose4-phosphate + Dimethylbenzimidazole  (cytoplasm)
   Genes: smc00166 or smc00166

429. Glucosyltransferase
   UDP-glucose + alpha-D-Galactosyl-diphosphoundecaprenol ⇌ UDP + cpdEPSi2  (cytoplasm)
   Genes: Annotated_BL225C.CDS.12318 or False

430. Glucosyltransferase
   UDP-glucose + cpdEPSi2 ⇌ UDP + cpdEPSi3  (cytoplasm)
   Genes: Annotated_BL225C.CDS.12319 or False

431. Acetyltransferase
   Acetyl-CoA + cpdEPSi3 ⇌ CoA + cpdEPSi4  (cytoplasm)
   Genes: Annotated_BL225C.CDS.12332 or False

432. Glucosyltransferase
   UDP-glucose + cpdEPSi4 ⇌ UDP + cpdEPSi5  (cytoplasm)
   Genes: Annotated_BL225C.CDS.12317 or False

433. Glucosyltransferase
   UDP-glucose + cpdEPSi5 ⇌ UDP + cpdEPSi6  (cytoplasm)
   Genes: Annotated_BL225C.CDS.12316 or False

434. Glucosyltransferase
   UDP-glucose + cpdEPSi6 ⇌ UDP + cpdEPSi7  (cytoplasm)
   Genes: Annotated_BL225C.CDS.12327 or False

435. Glucosyltransferase
   UDP-glucose + cpdEPSi7 ⇌ UDP + cpdEPSi8  (cytoplasm)
   Genes: Annotated_BL225C.CDS.12325 or False

436. Succinyltransferase
   Succinyl-CoA + cpdEPSi8 ⇌ UDP + cpdEPSi9  (cytoplasm)
   Genes: Annotated_BL225C.CDS.12321 or False

437. Glucosyltransferase
   UDP-glucose + cpdEPSi9 ⇌ UDP + cpdEPSi10  (cytoplasm)
   Genes: unknown gene

438. Pyruvyltransferase
   H2O + Phosphoenolpyruvate + cpdEPSi10 ⇌ H+ + Phosphate + cpdEPSi11  (cytoplasm)
   Genes: Annotated_BL225C.CDS.12326 or False

439. Galactosamine kinase
   ATP + D-Chondrosamine → ADP + D-Galactosamine 6-phosphate  (cytoplasm)
   Genes: Annotated_BL225C.CDS.12667 or False

440. Malonyl-CoA synthetase
   CoA + ATP + Malonate → PPi + AMP + Malonyl-CoA  (cytoplasm)
   Genes: Annotated_BL225C.CDS.11016 or False

441. b-ketoacyl synthetase (n-C14:0)
   12 NADPH + 17 H+ + Acetyl-CoA + 6 Malonyl-CoA → 7 CoA + 12 NADP + 5 H2O + 6 CO2 + Myristic acid  (cytoplasm)
   Genes: (smc00327 or smc00574 or smc01785 or smc04273) or (smc00327 or smc00574 or smc01785 or smc04273)

442. b-ketoacyl synthetase (n-C18:1)
   15 NADPH + 22 H+ + Acetyl-CoA + 8 Malonyl-CoA → 9 CoA + 15 NADP + 7 H2O + 8 CO2 + octadecenoate  (cytoplasm)
   Genes: (smc00327 or smc00574 or smc01785 or smc04273) or (smc00327 or smc00574 or smc01785 or smc04273)

443. N-acetylglucosaminyltransferase, disaccharide
   2 UDP-N-acetylglucosamine ⇌ 2 UDP + cpdNFIM2  (cytoplasm)
   Genes: Annotated_BL225C.CDS.11571 or False

444. N-acetylglucosaminyltransferase, trisaccharide
   UDP-N-acetylglucosamine + cpdNFIM2 ⇌ UDP + cpdNFIM3  (cytoplasm)
   Genes: Annotated_BL225C.CDS.11571 or False

445. N-acetylglucosaminyltransferase, tetrasaccharide
   UDP-N-acetylglucosamine + cpdNFIM3 ⇌ UDP + cpdNFIM4  (cytoplasm)
   Genes: Annotated_BL225C.CDS.11571 or False

446. phosphonoacetaldehyde dehydrogenase
   NAD + H2O + Phosphonoacetaldehyde ⇌ NADH + H+ + Fosfonet  (cytoplasm)
   Genes: Annotated_BL225C.CDS.12419 or False

447. N,N,N-trimethylamine,NADPH:oxygen oxidoreductase
   NADPH + H+ + O2 + (CH3)3N ⇌ NADP + H2O + (CH3)3NO  (cytoplasm)
   Genes: smc04149 or smc04149

448. 1,3-diaminopropane monooxygenase
   NADPH + O2 + 1,3-Propanediamine ⇌ NADP + H2O + cpdRHBC1  (cytoplasm)
   Genes: Annotated_BL225C.CDS.10886 or False

449. N4-hydroxy-1-aminopropane O-acetyltransferase
   Acetyl-CoA + cpdRHBC1 ⇌ CoA + cpdRHBC2  (cytoplasm)
   Genes: Annotated_BL225C.CDS.10885 or False

450. (S)-2-methylbutanoyl-CoA:oxygen 2,3-oxidoreductase, EC 1.3.99.2
   O2 + 2 2-Methylbutyryl-CoA → 2 H2O + 2 Tiglyl-CoA  (cytoplasm)
   Genes: (Annotated_BL225C.CDS.11782 or smc01639 or Annotated_BL225C.CDS.11177) or ((smc01639))

451. (S)-2-methylbutanoyl-CoA:acceptor 2,3-oxidoreductase, EC 1.3.99.12
   FADH2 + Tiglyl-CoA → FAD + 2-Methylbutyryl-CoA  (cytoplasm)
   Genes: Annotated_BL225C.CDS.13489 or False

452. biotin-carboxyl-carrier-protein:carbon-dioxide ligase (ADP-forming), EC 6.3.4.14
   Holo-[carboxylase] + ATP + H2CO3 ⇌ H+ + Phosphate + ADP + Carboxybiotin-carboxyl-carrier protein  (cytoplasm)
   Genes: (smc01345 and smc01344) or ((smc01345 and smc01344))

453. Acetyl-CoA:carbon-dioxide ligase (ADP-forming), EC 6.4.1.2
   Acetyl-CoA + Carboxybiotin-carboxyl-carrier protein → Holo-[carboxylase] + Malonyl-CoA  (cytoplasm)
   Genes: (smc02764 and smc00690) or ((smc02764 and smc00690))